Flavobacterium johnsonia johnsoniae UW101 SEED model (ModelSEED/ProjectNotebooks): Heme and Siroheme Biosynthesis
Organism: an organism or community that the file does not name
11 reactions and 12 genes.

1. 5-Aminolevulinate hydro-lyase(adding 5-aminolevulinate and, EC 4.2.1.24
   2 5-Aminolevulinate => 2 H2O + H+ + Porphobilinogen  (cytosol)
   Genes: peg.953

2. Porphobilinogen ammonia-lyase (polymerizing), EC 2.5.1.61
   H2O + 4 Porphobilinogen => 4 NH3 + Hydroxymethylbilane  (cytosol)
   Genes: peg.940

3. S-Adenosyl-L-methionine:uroporphyrin-III C-methyltransferase, EC 4.99.1.4
   2 H+ + Siroheme <=> Sirohydrochlorin + Fe2+  (cytosol)
   Genes: peg.1500

4. Protoporphyrin ferro-lyase, EC 4.99.1.1
   Protoporphyrin + Fe2+ <=> Heme + 2 H+  (cytosol)
   Genes: peg.935

5. Uroporphyrinogen-III carboxy-lyase, EC 4.1.1.37
   4 H+ + UroporphyrinogenIII <=> 4 CO2 + CoproporphyrinogenIII  (cytosol)
   Genes: peg.942

6. Coproporphyrinogen:oxygen oxidoreductase(decarboxylating), EC 1.3.3.3
   O2 + 2 H+ + CoproporphyrinogenIII <=> 2 H2O + 2 CO2 + ProtoporphyrinogenIX  (cytosol)
   Genes: peg.946

7. coproporphyrinogen-III:S-adenosyl-L-methionine, EC 1.3.99.22
   2 S-Adenosyl-L-methionine + CoproporphyrinogenIII <=> 2 CO2 + 2 L-Methionine + ProtoporphyrinogenIX + 2 5'-Deoxyadenosine  (cytosol)
   Genes: peg.2531

8. Uroporphyrinogen I carboxy-lyase, EC 4.1.1.37
   4 H+ + UroporphyrinogenI <=> 4 CO2 + CoproporphyrinogenI  (cytosol)
   Genes: peg.942

9. L-glutamate-semialdehyde: NADP+, EC 1.2.1.70
   NADPH + H+ + L-Glutamyl-tRNA-Glu <=> NADP + L-Glutamate1-semialdehyde + tRNA-Glu  (cytosol)
   Genes: (peg.3727) or (peg.938)

10. (S)-4-Amino-5-oxopentanoate 4,5-aminomutase, EC 5.4.3.8
   5-Aminolevulinate <=> L-Glutamate1-semialdehyde  (cytosol)
   Genes: peg.1908

11. S-Adenosyl-L-methionine:uroporphyrin-III C-methyltransferase, EC 2.1.1.107
   2 S-Adenosyl-L-methionine + UroporphyrinogenIII <=> 2 S-Adenosyl-homocysteine + 2 H+ + Precorrin 2  (cytosol)
   Genes: (peg.1499) or (peg.4602)

Genes: peg.953, peg.1500, peg.942, peg.940, peg.946, peg.3727, peg.938, peg.1499, peg.4602, peg.935, peg.2531, peg.1908